One subsystem of Gut microbiome atlas model msp_1205, a genome-scale metabolic model of Comamonas kerstersii (metagenomic species pangenome msp_1205): 5 reactions.
The model file names no subsystems; reactions are grouped by the subsystem or pathway that their identifiers have in BiGG, VMH, KEGG or MetaCyc, so a group may be only a fragment of its pathway.

1. salicylate,NADH:oxygen oxidoreductase, EC 1.14.13.1
   NADH + O2 + 2 H+ + 3-Methylsalicylate → H2O + NAD + CO2 + 3-Methylcatechol  (cytosol)

2. alcohol:NAD+ oxidoreductase, EC 1.1.1.1
   NADH + H+ + 1-Naphthaldehyde → NAD + 1-Naphthalenemethanol  (cytosol)

3. alcohol:NAD+ oxidoreductase, EC 1.1.1.1
   NADH + H+ + 2-Naphthaldehyde → NAD + (2-Naphthyl)methanol  (cytosol)

4. salicylate,NADH:oxygen oxidoreductase, EC 1.14.13.1
   NADH + O2 + 2 H+ + 4-Hydroxymethylsalicylate → H2O + NAD + CO2 + 4-Hydroxymethylcatechol  (cytosol)

5. salicylate,NADH:oxygen oxidoreductase, EC 1.14.13.1
   NADH + O2 + 2 H+ + m-Cresotic acid → H2O + NAD + CO2 + 4-Methylcatechol  (cytosol)

Subsystem: Naphthalene degradation